Fatty Acid Metabolism in Mycoplasma glycophilum ATCC 35277
Subsystem of EMBL GEMs Mycoplasma glycophilum ATCC 35277, a genome-scale metabolic model of Mycoplasma glycophilum ATCC 35277. It holds 4 reactions.
The model file names no subsystems; reactions are grouped by the subsystem or pathway that their identifiers have in BiGG, VMH, KEGG or MetaCyc, so a group may be only a fragment of its pathway.

1. Palmitoyl CoA desaturase  n C160CoA   n C161CoA, EC 1.14.19.1
   H+ + NADPH + O2 + Palmitoyl-CoA (n-C16:0CoA) -> 2 H2O + Hexadecenoyl-CoA (n-C16:1CoA) + NADP+  (cytosol)

2. Stearoyl CoA desaturase  n C180CoA   n C181CoA, EC 1.14.19.1
   H+ + NADPH + O2 + Stearoyl-CoA (n-C18:0CoA) -> 2 H2O + NADP+ + Octadecenoyl-CoA (n-C18:1CoA)  (cytosol)

3. FAO10
   ATP + 9 CoA + 7 FAD + 8 H2O + 8 NAD+ + Octadecenoate (n-C18:1) -> 9 Acetyl-CoA + AMP + 7 FADH2 + 8 H+ + 8 NADH + Diphosphate  (cytosol)

4. Fatty acid oxidation (octadecanoate)
   ATP + 9 CoA + 8 FAD + 8 H2O + 8 NAD+ + Octadecanoate (n-C18:0) -> 9 Acetyl-CoA + AMP + 8 FADH2 + 8 H+ + 8 NADH + Diphosphate  (cytosol)